Transport reactions in Homo sapiens (part 12 of 21)
Subsystem of blankName (saracardoso/Metabolic_Models), a genome-scale metabolic model of Homo sapiens. It holds 4034 reactions and 586 genes.

2070. MAR03020
   (15Z)-tetracosenoyl-CoA [cytosol] → (15Z)-tetracosenoyl-CoA [peroxisome]
   Genes: ABCD1

2071. MAR03021
   12,15,18,21-tetracosatetraenoyl-CoA [cytosol] → 12,15,18,21-tetracosatetraenoyl-CoA [peroxisome]
   Genes: ABCD1 Closed in the default model.

2072. MAR03022
   hexacosanoyl-CoA [cytosol] ⇌ hexacosanoyl-CoA [peroxisome]
   Genes: ABCD1
   Evidence: PMID 18757502

2073. MAR03023
   hexacosenoyl-CoA [cytosol] → hexacosenoyl-CoA [peroxisome]
   Genes: ABCD1

2074. MAR03024
   (9Z,12Z,15Z,18Z,21Z)-tetracosapentaenoyl-CoA [cytosol] ⇌ (9Z,12Z,15Z,18Z,21Z)-tetracosapentaenoyl-CoA [peroxisome]
   Genes: ABCD1

2075. MAR03025
   (9Z,12Z,15Z,18Z)-tetracosatetraenoyl-CoA [cytosol] ⇌ (9Z,12Z,15Z,18Z)-tetracosatetraenoyl-CoA [peroxisome]
   Genes: ABCD1

2076. MAR03473
   AMP [peroxisome] + ATP [cytosol] → AMP [cytosol] + ATP [peroxisome]
   Genes: SLC25A17
   Evidence: PMID 16756494, 9874197, 12445829, 14598172, 18406340, 9759482

2077. MAR03947
   H2O2 [cytosol] → H2O2 [peroxisome] Closed in the default model.

2078. MAR03948
   isopentenyl-pPP [cytosol] ⇌ isopentenyl-pPP [peroxisome]

2079. MAR04469
   hydroxypyruvate [cytosol] → hydroxypyruvate [peroxisome] Closed in the default model.

2080. MAR04890
   H2O [cytosol] → H2O [peroxisome]
   Evidence: PMID 3888072, 4684694 Closed in the default model.

2081. MAR04900
   O2 [cytosol] ⇌ O2 [peroxisome]

2082. MAR04908
   ADP [cytosol] + ATP [peroxisome] ⇌ ADP [peroxisome] + ATP [cytosol]
   Genes: NME1-NME2 or NME3 or NME4 or NME5 or NME7 or AK9 or NME6 or NME1 or NME2
   Evidence: PMID 1459, 18406340, 8132483, 14598172

2083. MAR04915
   CoA [cytosol] → CoA [peroxisome]
   Evidence: PMID 14598172 Closed in the default model.

2084. MAR04924
   CO2 [cytosol] ⇌ CO2 [peroxisome]
   Evidence: PMID 3888072, 911815

2085. MAR04945
   formyl-CoA [cytosol] ⇌ formyl-CoA [peroxisome]
   Evidence: PMID 11300510, 16171773, 18288723, 3768436, 911815

2086. MAR05344
   H+ [cytosol] + Pi [cytosol] → H+ [peroxisome] + Pi [peroxisome]
   Evidence: PMID 8691743 Closed in the default model.

2087. MAR05346
   PPi [cytosol] ⇌ PPi [peroxisome]
   Evidence: PMID 3031070, 6253473

2088. MAR05362
   propanoyl-CoA [cytosol] → propanoyl-CoA [peroxisome] Closed in the default model.

2089. MAR05453
   Na+ [cytosol] → Na+ [peroxisome] Closed in the default model.

2090. MAR07590
   acylglycerone-phosphate [cytosol] ⇌ acylglycerone-phosphate [peroxisome]

2091. MAR07596
   alkyl-glycerone-3-phosphate [cytosol] ⇌ alkyl-glycerone-3-phosphate [peroxisome]

2092. MAR07707
   glyoxalate [cytosol] → glyoxalate [peroxisome] Closed in the default model.

2093. MAR07771
   NAD+ [peroxisome] → NAD+ [cytosol] Closed in the default model.

2094. MAR07775
   NADH [cytosol] → NADH [peroxisome] Closed in the default model.

2095. MAR07777
   NADP+ [peroxisome] → NADP+ [cytosol]

2096. MAR07779
   NADPH [cytosol] → NADPH [peroxisome]

2097. MAR07782
   ADP [cytosol] → ADP [peroxisome] Closed in the default model.

2098. MAR07783
   AMP [cytosol] → AMP [peroxisome] Closed in the default model.

2099. MAR07785
   ATP [cytosol] → ATP [peroxisome] Closed in the default model.

2100. MAR07788
   FADH2 [cytosol] → FADH2 [peroxisome] Closed in the default model.

2101. MAR07790
   FAD [cytosol] → FAD [peroxisome] Closed in the default model.

2102. MAR08020
   1-piperideine-6-carboxylate [cytosol] → 1-piperideine-6-carboxylate [peroxisome] Closed in the default model.

2103. MAR08359
   acetaldehyde [cytosol] ⇌ acetaldehyde [peroxisome]

2104. MAR08414
   O2- [cytosol] ⇌ O2- [peroxisome]

2105. MAR08754
   hypoxanthine [cytosol] → hypoxanthine [peroxisome] Closed in the default model.

2106. MAR08756
   ethanol [cytosol] ⇌ ethanol [peroxisome]

2107. MAR08860
   urate [peroxisome] → urate [cytosol] Closed in the default model.

2108. MAR08926
   NH3 [cytosol] ⇌ NH3 [peroxisome]

2109. MAR09181
   D-arginine [cytosol] ⇌ D-arginine [peroxisome]

2110. MAR09680
   OAA [peroxisome] ⇌ OAA [cytosol]

2111. Transport of Oxaloacetate, Proton Symport
   H+ [cytosol] + OAA [cytosol] → H+ [extracellular] + OAA [extracellular]
   Evidence: PMID 10722937 Closed in the default model.

2112. MAR01090
   acetyl-CoA [cytosol] ⇌ acetyl-CoA [nucleus]

2113. MAR01095
   H+ [cytosol] → H+ [nucleus] Closed in the default model.

2114. MAR04274
   deamido-NAD [cytosol] → deamido-NAD [nucleus] Closed in the default model.

2115. MAR04277
   NH3 [cytosol] → NH3 [nucleus] Closed in the default model.

2116. MAR04535
   CMP-N-acetylneuraminate [cytosol] → CMP-N-acetylneuraminate [nucleus]
   Genes: SLC35A1 Closed in the default model.

2117. MAR04893
   H2O [cytosol] ⇌ H2O [nucleus]

2118. MAR04904
   O2 [cytosol] ⇌ O2 [nucleus]

2119. MAR04916
   CoA [cytosol] ⇌ CoA [nucleus]
   Evidence: PMID 14598172

2120. MAR05422
   PPi [cytosol] ⇌ PPi [nucleus]

2121. MAR05423
   CTP [cytosol] → CTP [nucleus] Closed in the default model.

2122. MAR06617
   thioredoxin [cytosol] ⇌ thioredoxin [nucleus]

2123. MAR06619
   oxidized thioredoxin [cytosol] ⇌ oxidized thioredoxin [nucleus]

2124. MAR07653
   5-pp-inspP5 [cytosol] → 5-pp-inspP5 [nucleus] Closed in the default model.

2125. MAR07664
   biocytin [cytosol] ⇌ biocytin [nucleus]

2126. MAR07712
   AMP [cytosol] → AMP [nucleus] Closed in the default model.

2127. MAR07763
   H2O2 [cytosol] ⇌ H2O2 [nucleus]

2128. MAR07764
   Pi [cytosol] ⇌ Pi [nucleus]

2129. MAR07765
   SAM [cytosol] ⇌ SAM [nucleus]

2130. MAR07767
   SAH [cytosol] ⇌ SAH [nucleus]

2131. MAR07773
   NAD+ [cytosol] → NAD+ [nucleus] Closed in the default model.

2132. MAR07786
   ATP [cytosol] → ATP [nucleus] Closed in the default model.

2133. MAR07792
   GTP [cytosol] ⇌ GTP [nucleus]

2134. MAR07795
   ITP [cytosol] → ITP [nucleus] Closed in the default model.

2135. MAR07796
   UTP [cytosol] ⇌ UTP [nucleus]
   Genes: (NUP160 and NUP133 and NUP37 and NUP98 and NUP107 and NUP43 and NUP85) or NUP50 or NUP188 or NUP93 or NUP88 or NUP155 or NUP153 or NUP214 or NUP210 or NUP42 or NUP54 or NUP58 or NUP210L or RANBP2 or NUP205 or NUP35 or NUP62CL or NUP62 or LENG9

2136. MAR07855
   dITP [cytosol] → dITP [nucleus] Closed in the default model.

2137. MAR07857
   dTTP [cytosol] → dTTP [nucleus] Closed in the default model.

2138. MAR07860
   dCTP [cytosol] ⇌ dCTP [nucleus]

2139. MAR07877
   dIDP [cytosol] → dIDP [nucleus] Closed in the default model.

2140. MAR08028
   [protein]-N6,N6,N6-trimethyl-L-lysine [nucleus] → [protein]-N6,N6,N6-trimethyl-L-lysine [endoplasmic reticulum]

2141. MAR08082
   cGMP [cytosol] → cGMP [nucleus] Closed in the default model.

2142. MAR08412
   O2- [cytosol] ⇌ O2- [nucleus]

2143. MAR08639
   DNA [cytosol] ⇌ DNA [nucleus]
   Genes: NUP160 and TPR and NDC1 and NUP133 and NUP37 and SEH1L and NUP50 and AAAS and NUP188 and RAE1 and NUP93 and NUP88 and NUP98 and NUP107 and NUP155 and GLE1 and NUP43 and NUP153 and NUP85 and NUP214 and NUP210 and NUP42 and NUP54 and NUP58 and RANBP2 and AHCTF1 and NUP205 and SEC13 and DDX19B and NUP35 and POM121 and NUP62

2144. MAR08789
   nicotinamide D-ribonucleotide [cytosol] → nicotinamide D-ribonucleotide [nucleus] Closed in the default model.

2145. MAR08837
   phosphatidylinositol-4,5-bisphosphate [cytosol] ⇌ phosphatidylinositol-4,5-bisphosphate [nucleus]

2146. MAR08838
   1-phosphatidyl-1D-myo-inositol-4-phosphate [cytosol] → 1-phosphatidyl-1D-myo-inositol-4-phosphate [nucleus] Closed in the default model.

2147. MAR08839
   1D-myo-inositol-1,3,4,5,6-pentakisphosphate [cytosol] → 1D-myo-inositol-1,3,4,5,6-pentakisphosphate [nucleus] Closed in the default model.

2148. MAR08840
   1D-myo-inositol-1,3,4,6-tetrakisphosphate [cytosol] → 1D-myo-inositol-1,3,4,6-tetrakisphosphate [nucleus] Closed in the default model.

2149. MAR08841
   1D-myo-inositol-1,4-bisphosphate [cytosol] → 1D-myo-inositol-1,4-bisphosphate [nucleus] Closed in the default model.

2150. MAR08842
   inositol-1-phosphate [cytosol] → inositol-1-phosphate [nucleus] Closed in the default model.

2151. MAR08843
   myo-inositol-hexakisphosphate [cytosol] → myo-inositol-hexakisphosphate [nucleus] Closed in the default model.

2152. MAR08844
   1D-myo-inositol-bisdiphosphate-tetrakisphosphate [cytosol] → 1D-myo-inositol-bisdiphosphate-tetrakisphosphate [nucleus] Closed in the default model.

2153. MAR08845
   triphosphate [cytosol] ⇌ triphosphate [nucleus]

2154. MAR08909
   IDP [cytosol] → IDP [nucleus] Closed in the default model.

2155. MAR09673
   tetrahydrobiopterin [nucleus] ⇌ tetrahydrobiopterin [cytosol]

2156. Transport of 5,6,7,8-Tetrahydrobiopterin
   tetrahydrobiopterin [cytosol] ⇌ tetrahydrobiopterin [extracellular]
   Evidence: PMID 24870542

2157. MAR09674
   1,2-diacylglycerol-LD-TAG pool [nucleus] → 1,2-diacylglycerol-LD-TAG pool [cytosol] Closed in the default model.

2158. Diacylglycerol Transport, EC 2.7.1.107
   1,2-diacylglycerol-LD-TAG pool [extracellular] ⇌ 1,2-diacylglycerol-LD-TAG pool [cytosol]

2159. MAR00791
   D-galactosyl-N-acylsphingosine [cytosol] ⇌ D-galactosyl-N-acylsphingosine [lysosome]

2160. MAR00796
   SM pool [cytosol] ⇌ SM pool [lysosome]

2161. MAR05249
   SM pool [lysosome] → SM pool [endoplasmic reticulum] Closed in the default model.

2162. MAR00798
   sphingosine [cytosol] ⇌ sphingosine [lysosome]

2163. MAR00802
   globotriaosylceramide [cytosol] ⇌ globotriaosylceramide [lysosome]

2164. MAR00831
   GM1 [cytosol] → GM1 [lysosome] Closed in the default model.

2165. MAR00913
   psychosine [cytosol] → psychosine [lysosome] Closed in the default model.

2166. MAR00929
   PAPS [cytosol] → PAPS [lysosome] Closed in the default model.

2167. MAR02087
   4-hydroxy-17beta-estradiol [cytosol] → 4-hydroxy-17beta-estradiol [lysosome] Closed in the default model.

2168. MAR02090
   17beta-estradiol-3,4-semiquinone [cytosol] → 17beta-estradiol-3,4-semiquinone [lysosome] Closed in the default model.

2169. MAR02101
   17beta-estradiol-2,3-semiquinone [cytosol] → 17beta-estradiol-2,3-semiquinone [lysosome] Closed in the default model.

2170. MAR03987
   chitobiose [extracellular] → chitobiose [lysosome]
   Evidence: PMID 17267599

2171. MAR04887
   H2O [cytosol] → H2O [lysosome]
   Evidence: PMID 3888072, 4684694

2172. MAR04907
   ADP [lysosome] + ATP [cytosol] → ADP [cytosol] + ATP [lysosome]
   Genes: NME1-NME2 or NME3 or NME4 or NME5 or NME7 or AK9 or NME6 or NME1 or NME2
   Evidence: PMID 1459, 18406340, 8132483, 14598172

2173. MAR04962
   N-acetylglucosamine [lysosome] → N-acetylglucosamine [cytosol]
   Evidence: PMID 3988731, 6706970, 7050120

2174. MAR04960
   N-acetylglucosamine [cytosol] → N-acetylglucosamine [endoplasmic reticulum]
   Evidence: PMID 3988731, 6706970, 7050120 Closed in the default model.

2175. MAR05047
   Pi [lysosome] → Pi [cytosol]
   Genes: SLC25A19
   Evidence: PMID 8691743

2176. MAR05048
   arginine [lysosome] → arginine [cytosol]
   Genes: SLC36A1
   Evidence: PMID 17466261, 7718542, 10049700, 10072483, 10391915, 10574970, 11004451, 11311135, 11389679, 11557028, 11564694, 11742812, 11827462, 12117417, 12824232, 14574404, 14770310, 7690540, 9751058, 9759917, 12883891, 16288981, 1904693, 4424190, 6432599, 9868191, 15465786, 16082501

2177. MAR05049
   asparagine [lysosome] → asparagine [cytosol]
   Genes: SLC36A1
   Evidence: PMID 11452978

2178. MAR05050
   aspartate [lysosome] → aspartate [cytosol]
   Genes: SLC36A1

2179. MAR05051
   cysteine [lysosome] → cysteine [cytosol]
   Genes: SLC36A1
   Evidence: PMID 911815

2180. MAR05052
   glutamine [lysosome] → glutamine [cytosol]
   Genes: SLC36A1
   Evidence: PMID 11311135, 11742806, 15280038, 16785209, 9829974

2181. MAR05053
   glycine [lysosome] → glycine [cytosol]
   Genes: SLC36A1
   Evidence: PMID 16171773, 911815 Closed in the default model.

2182. MAR05054
   histidine [lysosome] → histidine [cytosol]
   Genes: SLC36A1
   Evidence: PMID 14770310, 11004451, 15465786, 16082501, 17466261, 7718542, 10049700, 10072483, 10391915, 10574970, 11311135, 11389679, 11557028, 11564694, 11742812, 11827462, 12117417, 12824232, 14574404, 7690540, 9751058, 9759917, 12883891, 16288981, 1904693, 4424190, 6432599, 9868191 Closed in the default model.

2183. MAR05055
   leucine [lysosome] → leucine [cytosol]
   Genes: SLC36A1
   Evidence: PMID 911815, 12930836, 16288981

2184. MAR05056
   lysine [lysosome] → lysine [cytosol]
   Genes: SLC36A1
   Evidence: PMID 17466261, 7718542, 10049700, 10072483, 10391915, 10574970, 11004451, 11311135, 11389679, 11557028, 11564694, 11742812, 11827462, 12117417, 12824232, 14574404, 14770310, 7690540, 9751058, 9759917, 12883891, 16288981, 1904693, 4424190, 6432599, 9868191, 15465786, 16082501

2185. MAR05057
   methionine [lysosome] → methionine [cytosol]
   Genes: SLC36A1
   Evidence: PMID 12930836, 16288981, 911815, 10049700, 10574970, 11389679, 11557028, 11564694, 12824232, 14574404

2186. MAR05058
   phenylalanine [lysosome] → phenylalanine [cytosol]
   Genes: SLC36A1
   Evidence: PMID 10049700, 10574970, 11389679, 11557028, 11564694, 12824232, 14574404

2187. MAR05059
   proline [lysosome] → proline [cytosol]
   Genes: SLC36A1
   Evidence: PMID 11004451, 911815 Closed in the default model.

2188. MAR05060
   serine [lysosome] → serine [cytosol]
   Genes: SLC36A1
   Evidence: PMID 11004451, 911815

2189. MAR05061
   tryptophan [lysosome] → tryptophan [cytosol]
   Genes: SLC36A1

2190. MAR05062
   tyrosine [lysosome] → tyrosine [cytosol]
   Genes: OCA2 or SLC36A1
   Evidence: PMID 12930836, 16288981, 911815, 10049700, 10574970, 11389679, 11557028, 11564694, 12824232, 14574404

2191. MAR05063
   valine [lysosome] → valine [cytosol]
   Genes: SLC36A1

2192. MAR05064
   alanine [lysosome] → alanine [cytosol]
   Genes: SLC36A1
   Evidence: PMID 4684694, 911815 Closed in the default model.

2193. MAR05065
   isoleucine [lysosome] → isoleucine [cytosol]
   Genes: SLC36A1
   Evidence: PMID 11004451, 11078698, 11311135, 11742806, 16785209, 911815

2194. MAR05066
   threonine [lysosome] → threonine [cytosol]
   Genes: SLC36A1
   Evidence: PMID 911815

2195. MAR05067
   glutamate [lysosome] → glutamate [cytosol]
   Genes: SLC36A1

2196. MAR05226
   GM2A [cytosol] → GM2A [lysosome] Closed in the default model.

2197. MAR05228
   apocytochrome-C [cytosol] → apocytochrome-C [lysosome] Closed in the default model.

2198. MAR05230
   LPL [cytosol] → LPL [lysosome] Closed in the default model.

2199. MAR07199
   [protein]-L-serine [cytosol] → [protein]-L-serine [lysosome] Closed in the default model.

2200. MAR07198
   [protein]-L-serine [lysosome] ⇌ [protein]-L-serine [endoplasmic reticulum]

2201. MAR07432
   [protein]-L-serine [Golgi apparatus] ⇌ [protein]-L-serine [lysosome]

2202. MAR07252
   D-xylose [lysosome] → D-xylose [cytosol]

2203. MAR08867
   D-xylose [cytosol] ⇌ D-xylose [extracellular]
   Genes: SLC2A3

2204. MAR07283
   [protein]-L-asparagine [cytosol] → [protein]-L-asparagine [lysosome] Closed in the default model.

2205. MAR07284
   [protein]-L-asparagine [lysosome] ⇌ [protein]-L-asparagine [endoplasmic reticulum]

2206. MAR07430
   mannose [lysosome] → mannose [cytosol]

2207. MAR04973
   mannose [cytosol] ⇌ mannose [extracellular]
   Genes: SLC2A3 or SLC2A1 or SLC2A2
   Evidence: PMID 12750891

2208. MAR04975
   mannose [extracellular] + Na+ [extracellular] → mannose [cytosol] + Na+ [cytosol]
   Genes: SLC5A9 Closed in the default model.

2209. MAR07470
   UDP-N-acetyl-D-galactosamine [cytosol] ⇌ UDP-N-acetyl-D-galactosamine [lysosome]

2210. MAR07711
   AMP [cytosol] → AMP [lysosome] Closed in the default model.

2211. MAR07720
   CMP [cytosol] → CMP [lysosome] Closed in the default model.

2212. MAR07724
   dTMP [cytosol] → dTMP [lysosome] Closed in the default model.

2213. MAR07730
   CoA [cytosol] → CoA [lysosome] Closed in the default model.

2214. MAR07732
   dephospho-CoA [cytosol] → dephospho-CoA [lysosome] Closed in the default model.

2215. MAR07762
   H2O2 [cytosol] → H2O2 [lysosome] Closed in the default model.

2216. MAR07799
   ATP [cytosol] + 3 H+ [cytosol] + H2O [cytosol] → ADP [cytosol] + 4 H+ [lysosome] + Pi [cytosol]
   Genes: ATP6V0A1 or ATP6V1H or ATP6AP1 or ATP6V0A4 or TCIRG1 or ATP6V0B or ATP6V0D2 or ATP6V0D1 or ATP6V0A2 or ATP6V0C Closed in the default model.

2217. MAR07907
   de-Fuc form of PA6 [extracellular] → de-Fuc form of PA6 [lysosome] Closed in the default model.

2218. MAR07927
   10-formyl-THF [cytosol] ⇌ 10-formyl-THF [lysosome]

2219. MAR08118
   pentaglutamyl-folate(DHF) [cytosol] → pentaglutamyl-folate(DHF) [lysosome] Closed in the default model.

2220. MAR08131
   dihydrofolate [cytosol] ⇌ dihydrofolate [lysosome]

2221. MAR08196
   beta-GalNAc-globoside [cytosol] → beta-GalNAc-globoside [lysosome] Closed in the default model.

2222. MAR08200
   alpha-GalNAc-globoside [cytosol] → alpha-GalNAc-globoside [lysosome] Closed in the default model.

2223. MAR08203
   globoside [cytosol] ⇌ globoside [lysosome]

2224. MAR08208
   sulfatide galactocerebroside [cytosol] ⇌ sulfatide galactocerebroside [lysosome]

2225. MAR08216
   digalactosylceramide [cytosol] → digalactosylceramide [lysosome] Closed in the default model.

2226. MAR08370
   N-acetylgalactosamine [lysosome] → N-acetylgalactosamine [cytosol]

2227. MAR08193
   N-acetylgalactosamine [cytosol] → N-acetylgalactosamine [Golgi apparatus] Closed in the default model.

2228. N-Acetylgalactosamine Export
   N-acetylgalactosamine [cytosol] → N-acetylgalactosamine [extracellular]
   Evidence: PMID 25901891

2229. MAR08588
   maltose [cytosol] → maltose [lysosome] Closed in the default model.

2230. MAR08590
   maltotriose [cytosol] → maltotriose [lysosome] Closed in the default model.

2231. MAR08753
   methanol [cytosol] → methanol [lysosome] Closed in the default model.

2232. MAR08765
   galactose [lysosome] → galactose [cytosol]

2233. MAR04858
   galactose [cytosol] → galactose [extracellular]
   Genes: SLC2A3 or SLC2A1 or SLC2A8 or SLC2A2 or SLC2A10
   Evidence: PMID 11780753, 11882499, 12750891, 16669350, 1701966, 3399500 Closed in the default model.

2234. MAR08876
   galactose [extracellular] + Na+ [extracellular] → galactose [cytosol] + Na+ [cytosol]
   Genes: SLC5A9 Closed in the default model.

2235. D-Galactose Transport via Proton Symport, EC 2.4.1.92
   galactose [extracellular] + 2 H+ [extracellular] ⇌ galactose [cytosol] + 2 H+ [cytosol]
   Genes: SLC5A1
   Evidence: PMID 11024018, 11034615, 12748858, 2490366, 8063771

2236. MAR08877
   galactose [extracellular] + 2 Na+ [extracellular] → galactose [cytosol] + 2 Na+ [cytosol]
   Genes: SLC5A1

2237. Transport of D-Galactose from Extracellular Space to Cytosol of Mucosal Cells in Small Intestine
   ATP [cytosol] + galactose [extracellular] + H2O [cytosol] + 2 Na+ [extracellular] → ADP [cytosol] + galactose [cytosol] + H+ [cytosol] + 2 Na+ [cytosol] + Pi [cytosol]
   Genes: SLC5A1
   Evidence: PMID 20522896, 14642859

2238. MAR08858
   UDP [cytosol] ⇌ UDP [lysosome]

2239. MAR08875
   6-deoxy-L-galactose [lysosome] → 6-deoxy-L-galactose [cytosol]

2240. MAR08885
   glucose [lysosome] → glucose [cytosol]

2241. MAR05029
   glucose [cytosol] → glucose [extracellular]
   Genes: SLC2A3 or SLC2A9 or SLC2A1 or SLC2A11 or SLC2A8 or SLC5A2 or SLC2A5 or SLC2A12 or SLC2A6 or SLC2A2 or SLC2A14 or SLC2A4 or SLC2A7 or SLC2A10
   Evidence: PMID 11780753, 11780754, 11882499, 16314530, 16669350, 9770484 Closed in the default model.

2242. MAR05450
   glucose [extracellular] + Na+ [extracellular] → glucose [cytosol] + Na+ [cytosol]
   Genes: SLC5A9 or SLC5A2 or SLC5A12 or SLC5A10 or SLC5A11
   Evidence: PMID 12748858 Closed in the default model.

2243. MAR07675
   glucose [cytosol] ⇌ glucose [Golgi apparatus]
   Genes: SLC2A1

2244. MAR05027
   glucose [cytosol] ⇌ glucose [endoplasmic reticulum]
   Genes: SLC2A1
   Evidence: PMID 11780753, 11780754, 11882499, 16314530, 16669350, 9770484

2245. Glucose Transport via Membrane Vesicle, EC 3.2.1.31
   glucose [endoplasmic reticulum] → glucose [extracellular]
   Evidence: PMID 11882499 Closed in the default model.

2246. MAR08884
   glucose [extracellular] + 2 Na+ [extracellular] → glucose [cytosol] + 2 Na+ [cytosol]
   Genes: SLC5A1

2247. Transport of D-Glucose  via Proton Symport, EC 3.2.1.50
   glucose [extracellular] + 2 H+ [extracellular] ⇌ glucose [cytosol] + 2 H+ [cytosol]
   Genes: SLC5A1
   Evidence: PMID 11024018, 11034615, 12748858, 2490366, 8063771

2248. Transport of D-Glucose from Extracellular Space to Cytosol of Mucosal Cells in Small Intestine
   ATP [cytosol] + glucose [extracellular] + H2O [cytosol] + 2 Na+ [extracellular] → ADP [cytosol] + glucose [cytosol] + H+ [cytosol] + 2 Na+ [cytosol] + Pi [cytosol]
   Genes: SLC5A1
   Evidence: PMID 20522896, 14642859

2249. MAR08908
   H+ [cytosol] + L-iduronic acid [cytosol] ⇌ H+ [lysosome] + L-iduronic acid [lysosome]
   Genes: SLC17A5

2250. MAR09672
   fatty acid pool [lysosome] → fatty acid pool [cytosol]

2251. MAR08720
   fatty acid pool [cytosol] → fatty acid pool [extracellular] Closed in the default model.

2252. fatty acid pool transport (Cytosol to Peroxisome)
   fatty acid pool [cytosol] ⇌ fatty acid pool [peroxisome]

2253. MAR00612
   CDP-diacylglycerol-LD-PI pool [lysosome] → CDP-diacylglycerol-LD-PI pool [endoplasmic reticulum]

2254. MAR04961
   N-acetylglucosamine [lysosome] → N-acetylglucosamine [endoplasmic reticulum]
   Evidence: PMID 3988731, 6706970, 7050120 Closed in the default model.

2255. MAR05250
   PI pool [lysosome] → PI pool [endoplasmic reticulum]

2256. MAR00467
   PI pool [cytosol] ⇌ PI pool [endoplasmic reticulum]

2257. MAR05251
   PC-LD pool [lysosome] → PC-LD pool [endoplasmic reticulum]

2258. MAR00461
   PC-LD pool [cytosol] ⇌ PC-LD pool [endoplasmic reticulum]
   Genes: PCTP

2259. MAR05252
   PE-LD pool [lysosome] → PE-LD pool [endoplasmic reticulum]

2260. Transport of Lysophosphatidylethanolamine
   2 PE-LD pool [cytosol] ⇌ 2 PE-LD pool [endoplasmic reticulum]
   Genes: FABP1
   Evidence: PMID 9555061, 18511927, 9054409, 9082452, 19019918

2261. MAR05253
   PS-LD pool [lysosome] → PS-LD pool [endoplasmic reticulum]

2262. MAR00466
   PS-LD pool [cytosol] ⇌ PS-LD pool [endoplasmic reticulum]

2263. MAR05255
   2-lysolecithin pool [lysosome] → 2-lysolecithin pool [endoplasmic reticulum]

2264. MAR00462
   2-lysolecithin pool [cytosol] ⇌ 2-lysolecithin pool [endoplasmic reticulum]

2265. MAR09738
   (10Z)-heptadecenoic acid [lysosome] → (10Z)-heptadecenoic acid [cytosol]

2266. MAR09739
   (11Z,14Z)-eicosadienoic acid [lysosome] → (11Z,14Z)-eicosadienoic acid [cytosol]

2267. MAR09740
   (11Z,14Z,17Z)-eicosatrienoic acid [lysosome] → (11Z,14Z,17Z)-eicosatrienoic acid [cytosol]

2268. MAR09741
   (13Z)-eicosenoic acid [lysosome] → (13Z)-eicosenoic acid [cytosol]

2269. MAR09742
   (13Z)-octadecenoic acid [lysosome] → (13Z)-octadecenoic acid [cytosol]

2270. MAR09743
   (13Z,16Z)-docosadienoic acid [lysosome] → (13Z,16Z)-docosadienoic acid [cytosol]

2271. MAR09744
   (4Z,7Z,10Z,13Z,16Z)-DPA [lysosome] → (4Z,7Z,10Z,13Z,16Z)-DPA [cytosol]

2272. MAR09745
   (6Z,9Z)-octadecadienoic acid [lysosome] → (6Z,9Z)-octadecadienoic acid [cytosol]

2273. MAR09746
   (6Z,9Z,12Z,15Z,18Z)-TPA [lysosome] → (6Z,9Z,12Z,15Z,18Z)-TPA [cytosol]

2274. MAR09747
   (6Z,9Z,12Z,15Z,18Z,21Z)-THA [lysosome] → (6Z,9Z,12Z,15Z,18Z,21Z)-THA [cytosol]

2275. MAR09748
   (7Z)-octadecenoic acid [lysosome] → (7Z)-octadecenoic acid [cytosol]

2276. MAR09749
   (7Z)-tetradecenoic acid [lysosome] → (7Z)-tetradecenoic acid [cytosol]

2277. MAR09750
   (9E)-tetradecenoic acid [lysosome] → (9E)-tetradecenoic acid [cytosol]

2278. MAR09751
   (9Z,12Z,15Z,18Z)-TTA [lysosome] → (9Z,12Z,15Z,18Z)-TTA [cytosol]

2279. MAR09752
   (9Z,12Z,15Z,18Z,21Z)-TPA [lysosome] → (9Z,12Z,15Z,18Z,21Z)-TPA [cytosol]

2280. MAR09753
   10,13,16,19-docosatetraenoic acid [lysosome] → 10,13,16,19-docosatetraenoic acid [cytosol]

2281. MAR09754
   10,13,16-docosatriynoic acid [lysosome] → 10,13,16-docosatriynoic acid [cytosol]

2282. MAR09755
   12,15,18,21-tetracosatetraenoic acid [lysosome] → 12,15,18,21-tetracosatetraenoic acid [cytosol]

2283. MAR09756
   13,16,19-docosatrienoic acid [lysosome] → 13,16,19-docosatrienoic acid [cytosol]

2284. MAR09757
   7-palmitoleic acid [lysosome] → 7-palmitoleic acid [cytosol]

2285. MAR09758
   8,11-eicosadienoic acid [lysosome] → 8,11-eicosadienoic acid [cytosol]

2286. MAR09759
   9-eicosenoic acid [lysosome] → 9-eicosenoic acid [cytosol]

2287. MAR09760
   9-heptadecylenic acid [lysosome] → 9-heptadecylenic acid [cytosol]

2288. MAR09761
   adrenic acid [lysosome] → adrenic acid [cytosol]

2289. MAR09762
   arachidonate [lysosome] → arachidonate [cytosol]

2290. MAR09763
   behenic acid [lysosome] → behenic acid [cytosol]

2291. MAR09764
   cerotic acid [lysosome] → cerotic acid [cytosol]

2292. MAR09765
   cis-cetoleic acid [lysosome] → cis-cetoleic acid [cytosol]

2293. MAR09766
   cis-erucic acid [lysosome] → cis-erucic acid [cytosol]

2294. MAR09767
   cis-gondoic acid [lysosome] → cis-gondoic acid [cytosol]

2295. MAR09768
   cis-vaccenic acid [lysosome] → cis-vaccenic acid [cytosol]

2296. MAR09769
   DHA [lysosome] → DHA [cytosol]

2297. MAR09770
   dihomo-gamma-linolenate [lysosome] → dihomo-gamma-linolenate [cytosol]

2298. MAR09771
   DPA [lysosome] → DPA [cytosol]

2299. MAR09772
   eicosanoate [lysosome] → eicosanoate [cytosol]

2300. MAR09773
   elaidate [lysosome] → elaidate [cytosol]

2301. MAR09774
   EPA [lysosome] → EPA [cytosol]

2302. MAR09775
   gamma-linolenate [lysosome] → gamma-linolenate [cytosol]

2303. MAR09776
   henicosanoic acid [lysosome] → henicosanoic acid [cytosol]

2304. MAR09777
   lauric acid [lysosome] → lauric acid [cytosol]

2305. MAR09778
   lignocerate [lysosome] → lignocerate [cytosol]

2306. MAR09779
   linoleate [lysosome] → linoleate [cytosol]

2307. MAR09780
   linolenate [lysosome] → linolenate [cytosol] Closed in the default model.

2308. MAR09781
   margaric acid [lysosome] → margaric acid [cytosol]

2309. MAR09782
   mead acid [lysosome] → mead acid [cytosol]

2310. MAR09783
   myristic acid [lysosome] → myristic acid [cytosol]

2311. MAR09784
   nervonic acid [lysosome] → nervonic acid [cytosol]

2312. MAR00339
   ATP [cytosol] + H2O [cytosol] + nervonic acid [cytosol] → ADP [cytosol] + H+ [cytosol] + nervonic acid [extracellular] + Pi [cytosol]
   Genes: ABCA1 Closed in the default model.

2313. MAR00336
   nervonic acid [extracellular] → nervonic acid [cytosol]
   Genes: SLC27A6 or FABP3 or SLC27A1 or CD36 or SLC27A3 or FABP2 or FABP1 or FABP7 or FABP5 or SLC27A4 or FABP6 or FABP4 or FABP12 or FABP9

2314. MAR08947, EC 6.2.1.-
   Na+ [extracellular] + nervonic acid [extracellular] → Na+ [cytosol] + nervonic acid [cytosol]
   Genes: SLC27A6 or SLC27A1 or SLC27A3 or SLC27A4 Closed in the default model.

2315. Transport of 15-Tetracosenoate, Diffusion
   ATP [cytosol] + H2O [cytosol] + nervonic acid [extracellular] → ADP [cytosol] + H+ [cytosol] + nervonic acid [cytosol] + Pi [cytosol]
   Genes: SLC27A5 or SLC27A6 or SLC27A1 or SLC27A2 or SLC27A3 or SLC27A4
   Evidence: PMID 16868315, 17901542, 16357361, 17495600 Closed in the default model.

2316. MAR09785
   nonadecylic acid [lysosome] → nonadecylic acid [cytosol]

2317. MAR00281
   ATP [cytosol] + H2O [cytosol] + nonadecylic acid [cytosol] → ADP [cytosol] + H+ [cytosol] + nonadecylic acid [extracellular] + Pi [cytosol]
   Genes: ABCA1 Closed in the default model.

2318. MAR00278
   nonadecylic acid [extracellular] → nonadecylic acid [cytosol]
   Genes: SLC27A6 or FABP3 or SLC27A1 or CD36 or SLC27A3 or FABP2 or FABP1 or FABP7 or FABP5 or SLC27A4 or FABP6 or FABP4 or FABP12 or FABP9

2319. MAR09786
   oleate [lysosome] → oleate [cytosol] Closed in the default model.

2320. MAR00265
   ATP [cytosol] + H2O [cytosol] + oleate [cytosol] → ADP [cytosol] + H+ [cytosol] + oleate [extracellular] + Pi [cytosol]
   Genes: ABCA1
   Evidence: PMID 16858612

2321. MAR00262
   oleate [extracellular] → oleate [cytosol]
   Genes: SLC27A6 or FABP3 or SLC27A1 or CD36 or SLC27A3 or FABP2 or FABP1 or FABP7 or FABP5 or SLC27A4 or FABP6 or FABP4 or FABP12 or FABP9
   Evidence: PMID 12883891, 12856180, 11023036, 1554704, 18021224, 4553030, 793184, 8725559, 8781017, 12739169 Closed in the default model.

2322. MAR08940, EC 6.2.1.-
   Na+ [extracellular] + oleate [extracellular] → Na+ [cytosol] + oleate [cytosol]
   Genes: SLC27A6 or SLC27A1 or SLC27A3 or SLC27A4 Closed in the default model.

2323. Uptake of Octadecenoate
   ATP [cytosol] + CoA [cytosol] + oleate [extracellular] → AMP [cytosol] + oleoyl-CoA [cytosol] + PPi [cytosol]
   Genes: SLC27A4
   Evidence: PMID 10518211, 20086080, 12856180, 26635907 Closed in the default model.

2324. Fatty Acid Intracellular Transport
   oleoyl-CoA [cytosol] ⇌ oleoyl-CoA [peroxisome]

2325. Postulated Transport Reaction, EC 2.3.1.86
   oleoyl-CoA [cytosol] ⇌ oleoyl-CoA [mitochondria]

2326. MAR09787
   omega-3-arachidonic acid [lysosome] → omega-3-arachidonic acid [cytosol]

2327. MAR00359
   ATP [cytosol] + H2O [cytosol] + omega-3-arachidonic acid [cytosol] → ADP [cytosol] + H+ [cytosol] + omega-3-arachidonic acid [extracellular] + Pi [cytosol]
   Genes: ABCA1 Closed in the default model.

2328. MAR00356
   omega-3-arachidonic acid [extracellular] → omega-3-arachidonic acid [cytosol]
   Genes: SLC27A6 or FABP3 or SLC27A1 or CD36 or SLC27A3 or FABP2 or FABP1 or FABP7 or FABP5 or SLC27A4 or FABP6 or FABP4 or FABP12 or FABP9

2329. MAR09788
   palmitate [lysosome] → palmitate [cytosol]

2330. MAR09789
   palmitolate [lysosome] → palmitolate [cytosol]

2331. MAR09790
   pentadecylic acid [lysosome] → pentadecylic acid [cytosol]

2332. MAR00215
   ATP [cytosol] + H2O [cytosol] + pentadecylic acid [cytosol] → ADP [cytosol] + H+ [cytosol] + pentadecylic acid [extracellular] + Pi [cytosol]
   Genes: ABCA1 Closed in the default model.

2333. MAR00212
   pentadecylic acid [extracellular] → pentadecylic acid [cytosol]
   Genes: SLC27A6 or FABP3 or SLC27A1 or CD36 or SLC27A3 or FABP2 or FABP1 or FABP7 or FABP5 or SLC27A4 or FABP6 or FABP4 or FABP12 or FABP9

2334. MAR09791
   physeteric acid [lysosome] → physeteric acid [cytosol]

2335. MAR00211
   ATP [cytosol] + H2O [cytosol] + physeteric acid [cytosol] → ADP [cytosol] + H+ [cytosol] + physeteric acid [extracellular] + Pi [cytosol]
   Genes: ABCA1

2336. MAR00208
   physeteric acid [extracellular] → physeteric acid [cytosol]
   Genes: SLC27A6 or FABP3 or SLC27A1 or CD36 or SLC27A3 or FABP2 or FABP1 or FABP7 or FABP5 or SLC27A4 or FABP6 or FABP4 or FABP12 or FABP9 Closed in the default model.

2337. MAR09792
   stearate [lysosome] → stearate [cytosol]

2338. MAR00253
   ATP [cytosol] + H2O [cytosol] + stearate [cytosol] → ADP [cytosol] + H+ [cytosol] + Pi [cytosol] + stearate [extracellular]
   Genes: ABCA1
   Evidence: PMID 16858612

2339. MAR00248
   stearate [extracellular] → stearate [cytosol]
   Genes: SLC27A6 or FABP3 or SLC27A1 or CD36 or SLC27A3 or FABP2 or FABP1 or FABP7 or FABP5 or SLC27A4 or FABP6 or FABP4 or FABP12 or FABP9
   Evidence: PMID 12883891, 12856180, 11023036, 1554704, 18021224, 4553030, 793184, 8725559, 8781017, 12739169 Closed in the default model.

2340. MAR08941, EC 6.2.1.-
   Na+ [extracellular] + stearate [extracellular] → Na+ [cytosol] + stearate [cytosol]
   Genes: SLC27A6 or SLC27A1 or SLC27A3 or SLC27A4 Closed in the default model.

2341. Uptake of Octadecanoate (N-C18:0)
   ATP [cytosol] + CoA [cytosol] + stearate [extracellular] → AMP [cytosol] + PPi [cytosol] + stearoyl-CoA [cytosol]
   Evidence: PMID 10518211, 20086080, 12856180, 26635907 Closed in the default model.

2342. Fatty Acid Intracellular Transport, EC 2.4.99.7
   stearoyl-CoA [cytosol] → stearoyl-CoA [peroxisome] Closed in the default model.

2343. Transport of Stearoyl Coenzyme A from Cytosol to Peroxisomes
   ATP [cytosol] + H2O [cytosol] + stearoyl-CoA [cytosol] → ADP [cytosol] + H+ [cytosol] + Pi [cytosol] + stearoyl-CoA [peroxisome]
   Genes: ABCD1 Closed in the default model.

2344. MAR09793
   stearidonic acid [lysosome] → stearidonic acid [cytosol]
   Genes: SLC27A5

2345. MAR00355
   ATP [cytosol] + H2O [cytosol] + stearidonic acid [cytosol] → ADP [cytosol] + H+ [cytosol] + Pi [cytosol] + stearidonic acid [extracellular]
   Genes: ABCA1 Closed in the default model.

2346. MAR00352
   stearidonic acid [extracellular] → stearidonic acid [cytosol]
   Genes: SLC27A6 or FABP3 or SLC27A1 or CD36 or SLC27A3 or FABP2 or FABP1 or FABP7 or FABP5 or SLC27A4 or FABP6 or FABP4 or FABP12 or FABP9

2347. MAR09794
   tricosanoic acid [lysosome] → tricosanoic acid [cytosol]

2348. MAR00329
   ATP [cytosol] + H2O [cytosol] + tricosanoic acid [cytosol] → ADP [cytosol] + H+ [cytosol] + Pi [cytosol] + tricosanoic acid [extracellular]
   Genes: ABCA1

2349. MAR00326
   tricosanoic acid [extracellular] → tricosanoic acid [cytosol]
   Genes: SLC27A6 or FABP3 or SLC27A1 or CD36 or SLC27A3 or FABP2 or FABP1 or FABP7 or FABP5 or SLC27A4 or FABP6 or FABP4 or FABP12 or FABP9 Closed in the default model.

2350. MAR09795
   tridecylic acid [lysosome] → tridecylic acid [cytosol]

2351. MAR00194
   ATP [cytosol] + H2O [cytosol] + tridecylic acid [cytosol] → ADP [cytosol] + H+ [cytosol] + Pi [cytosol] + tridecylic acid [extracellular]
   Genes: ABCA1 Closed in the default model.

2352. MAR00191
   tridecylic acid [extracellular] → tridecylic acid [cytosol]
   Genes: SLC27A6 or FABP3 or SLC27A1 or CD36 or SLC27A3 or FABP2 or FABP1 or FABP7 or FABP5 or SLC27A4 or FABP6 or FABP4 or FABP12 or FABP9

2353. MAR09796
   ximenic acid [lysosome] → ximenic acid [cytosol]

2354. MAR00347
   ATP [cytosol] + H2O [cytosol] + ximenic acid [cytosol] → ADP [cytosol] + H+ [cytosol] + Pi [cytosol] + ximenic acid [extracellular]
   Genes: ABCA1 Closed in the default model.

2355. MAR00344
   ximenic acid [extracellular] → ximenic acid [cytosol]
   Genes: SLC27A6 or FABP3 or SLC27A1 or CD36 or SLC27A3 or FABP2 or FABP1 or FABP7 or FABP5 or SLC27A4 or FABP6 or FABP4 or FABP12 or FABP9

2356. MAR00731
   ceramide pool [cytosol] → ceramide pool [Golgi apparatus]
   Genes: CERT1

2357. MAR00732
   CoA [cytosol] → CoA [Golgi apparatus] Closed in the default model.

2358. MAR00918
   UDP-galactose [cytosol] + UMP [Golgi apparatus] ⇌ UDP-galactose [Golgi apparatus] + UMP [cytosol]
   Genes: SLC35A3 or SLC35D2 or SLC35B4 or SLC35D2-HSD17B3

2359. MAR07715
   UMP [cytosol] → UMP [lysosome] Closed in the default model.

2360. MAR07204
   UDP-glucuronate [cytosol] + UMP [Golgi apparatus] ⇌ UDP-glucuronate [Golgi apparatus] + UMP [cytosol]

2361. MAR07433
   UDP-N-acetyl-D-galactosamine [cytosol] + UMP [Golgi apparatus] ⇌ UDP-N-acetyl-D-galactosamine [Golgi apparatus] + UMP [cytosol]
   Genes: SLC35A2

2362. MAR07434
   UDP-N-acetylglucosamine [cytosol] + UMP [Golgi apparatus] ⇌ UDP-N-acetylglucosamine [Golgi apparatus] + UMP [cytosol]
   Genes: SLC35D2 or SLC35D2-HSD17B3

2363. MAR04879
   UDP-glucose [cytosol] + UMP [endoplasmic reticulum] ⇌ UDP-glucose [endoplasmic reticulum] + UMP [cytosol]
   Evidence: PMID 9759482

2364. MAR04880
   UDP-glucuronate [cytosol] + UMP [endoplasmic reticulum] ⇌ UDP-glucuronate [endoplasmic reticulum] + UMP [cytosol]
   Genes: SLC35D1
   Evidence: PMID 9759482

2365. MAR08859
   UMP [cytosol] → UMP [endoplasmic reticulum] Closed in the default model.

2366. MAR04881
   UDP-N-acetylglucosamine [cytosol] + UMP [endoplasmic reticulum] → UDP-N-acetylglucosamine [endoplasmic reticulum] + UMP [cytosol]
   Genes: SLC35D2 or SLC35D2-HSD17B3
   Evidence: PMID 12759756, 17466261, 9759482

2367. MAR06385
   UDP-galactose [cytosol] + UMP [endoplasmic reticulum] → UDP-galactose [endoplasmic reticulum] + UMP [cytosol]
   Genes: SLC35A2
   Evidence: PMID 12759756

2368. MAR04892
   H2O [cytosol] ⇌ H2O [Golgi apparatus]

2369. MAR04955
   disialyl-T antigen [Golgi apparatus] → disialyl-T antigen [cytosol] Closed in the default model.

2370. MAR07173
   disialyl-T antigen [cytosol] → disialyl-T antigen [extracellular] Closed in the default model.

2371. MAR07201
   Xyl-L-Ser-[protein] [endoplasmic reticulum] → Xyl-L-Ser-[protein] [Golgi apparatus]

2372. MAR07431
   [protein]-L-serine [cytosol] → [protein]-L-serine [Golgi apparatus] Closed in the default model.

2373. MAR07437
   sialyl-Tn antigen [Golgi apparatus] → sialyl-Tn antigen [cytosol] Closed in the default model.

2374. MAR07184
   sialyl-Tn antigen [cytosol] → sialyl-Tn antigen [extracellular] Closed in the default model.

2375. MAR07693
   CMP [Golgi apparatus] + CMP-N-acetylneuraminate [cytosol] ⇌ CMP [cytosol] + CMP-N-acetylneuraminate [Golgi apparatus]
   Genes: SLC35A1

2376. MAR07740
   PAPS [cytosol] ⇌ PAPS [Golgi apparatus]
   Genes: SLC35B2

2377. MAR07743
   GDP [cytosol] + H+ [cytosol] ⇌ GDP [Golgi apparatus] + H+ [Golgi apparatus]
   Genes: KPNA6 or XPO7 or XPO6